Exopolysaccharide biosynthesis - Staphylococcus aureus subsp. aureus CN1 (CA-MRSA)
KEGG pathway saun00543
Organism: Staphylococcus aureus subsp. aureus CN1 (CA-MRSA) (Prokaryotes > Bacteria > Bacilli > Staphylococcus)
Projected from a reference pathway through KEGG orthologs, so not all of it need apply to this organism.
Class: Metabolism > Glycan biosynthesis and metabolism

Genes:
- SAKOR_00749: Undecaprenyl-phosphate alpha-N-acetylglucosaminephosphotransferase [K02851; EC 2.7.8.33, 2.7.8.35]
- SAKOR_02668: N-acetylglucosaminyltransferase icaA [K11936; EC 2.4.1.-]
- SAKOR_00514: Serine acetyltransferase [K00640; EC 2.3.1.30]
